Lreu_draft_3 (Lactobacillus_reuteri_MM41A_GEM): Folate Metabolism
Organism: Limosilactobacillus reuteri
11 reactions and 15 genes.
The model file names no subsystems; reactions are grouped by the subsystem or pathway that their identifiers have in BiGG, VMH, KEGG or MetaCyc, so a group may be only a fragment of its pathway.

reaction | equation | compartment | EC | gene rule | PMID
dihydrofolate reductase | 7,8-Dihydrofolate + NADP+ <=> Folate + H+ + NADPH | cytosol | - | MBLCLPDI_00858 | -
Formate-tetrahydrofolate ligase | ATP + Formate + 5,6,7,8-Tetrahydrofolate => 10-Formyltetrahydrofolate + ADP + Phosphate | cytosol | 6.3.4.3 | MBLCLPDI_00137 | -
Methenyltetrahydrofolate cyclohydrolase | H2O + 5,10-Methenyltetrahydrofolate <=> 10-Formyltetrahydrofolate + H+ | cytosol | 3.5.4.9 | MBLCLPDI_01316 | -
Glycine Cleavage System | Glycine + NAD+ + 5,6,7,8-Tetrahydrofolate => CO2 + 5,10-Methylenetetrahydrofolate + NADH + Ammonium | cytosol | 1.4.4.2, 1.8.1.4, 2.1.2.10 | MBLCLPDI_00716 and b2904_missing and b2903_missing and b2905_missing | -
Methylenetetrahydrofolate dehydrogenase (NADP) | 5,10-Methylenetetrahydrofolate + NADP+ <=> 5,10-Methenyltetrahydrofolate + NADPH | cytosol | 1.5.1.5 | MBLCLPDI_01316 | -
Tetrahydrofolate aminomethyltransferase | H2O + 5,10-Methenyltetrahydrofolate => 5-Formyltetrahydrofolate + H+ | cytosol | 2.1.2.10 | MBLCLPDI_00504 | -
5 formyltetrahydrofolate cyclo ligase | 5-Formyltetrahydrofolate + ATP => ADP + 5,10-Methenyltetrahydrofolate + Phosphate | cytosol | 6.3.3.2 | (MBLCLPDI_01344) or (MBLCLPDI_01298) | -
2-amino-4-hydroxy-6-hydroxymethyldihydropteridine diphosphokinase | 2 Amino 4 hydroxy 6 hydroxymethyl 7 8 dihydropteridine + ATP => 2 Amino 4 hydroxy 6 hydroxymethyl 7 8 dihydropteridine diphosphate + AMP + H+ | cytosol | - | (MBLCLPDI_01414) or (MBLCLPDI_01415) | -
Dihydropteroate synthase | 2 Amino 4 hydroxy 6 hydroxymethyl 7 8 dihydropteridine diphosphate + 4-Aminobenzoate => Dihydropteroate + Diphosphate | cytosol | 2.5.1.15 | MBLCLPDI_01411 | -
TetrahydrofolateL glutamate gamma ligase  ADP forming | ATP + L-Glutamate + 5,6,7,8-Tetrahydrofolate <=> ADP + H+ + Phosphate + Tetrahydrofolyl Glu 2 | cytosol | 6.3.2.17 | MBLCLPDI_01413 or MBLCLPDI_00560 | -
Unk 49 | 2-Amino-4-hydroxy-6-(erythro-1,2,3-trihydroxypropyl)dihydropteridine triphosphate [cytosol] + 2 H2O [cytosol] => Dihydroneopterin [default] + H+ [cytosol] + Phosphate [cytosol] + Diphosphate [cytosol] | several | - | - | -

Genes: MBLCLPDI_00858, MBLCLPDI_01411, MBLCLPDI_01344, MBLCLPDI_01298, MBLCLPDI_00137, MBLCLPDI_00716, b2904_missing, b2903_missing, b2905_missing, MBLCLPDI_01414, MBLCLPDI_01415, MBLCLPDI_01316, MBLCLPDI_00504, MBLCLPDI_01413, MBLCLPDI_00560